One subsystem of Lactobacillus mucosae LM1 (Tjmoutinho/Lactobacillus), a genome-scale metabolic model of Limosilactobacillus mucosae LM1: 19 reactions and 5 genes.
The model file names no subsystems; reactions are grouped by the subsystem or pathway that their identifiers have in BiGG, VMH, KEGG or MetaCyc, so a group may be only a fragment of its pathway.

reaction | equation | compartment | EC | gene rule | PMID
precorrin-8X methylmutase | 2 H+ + Cobalt-precorrin 8 ⇌ Cobyrinate | cytosol | 5.4.1.2, 5.4.99.60 | 1130798_._5_._peg_._1493 | -
cobyrinate:L-glutamine amido-ligase (ADP-forming) | 2 H2O + 2 ATP + 2 L-Glutamine + Cobyrinate ⇌ 2 ADP + 2 Phosphate + 2 L-Glutamate + 2 H+ + Cob(II)yrinate diamide | cytosol | 6.3.5.11 | 1130798_._5_._peg_._1934 | -
L-Glutamate:tRNA(Glu) ligase (AMP-forming) | ATP + L-Glutamate + tRNA-Glu → PPi + AMP + H+ + L-Glutamyl-tRNA-Glu | cytosol | 6.1.1.17, 6.1.1.24 | 1130798_._5_._peg_._1409 | -
Precorrin 8X 11,12-methylmutase | 3 H+ + Precorrin 8 ⇌ Hydrogenobyrinate | cytosol | 5.4.1.2, 5.4.99.61 | 1130798_._5_._peg_._1493 | -
ATP:cobinamide Cobeta-adenosyltransferase | ATP + H+ + Cobinamide → Triphosphate + Adenosyl cobinamide | cytosol | 2.5.1.17 | - | -
Adenosyl cobinamide kinase | ATP + Adenosyl cobinamide ⇌ ADP + H+ + Adenosyl cobinamide phosphate | cytosol | 2.7.1.156 | 1130798_._5_._peg_._1599 | -
rxn04413 | GTP + Adenosyl cobinamide ⇌ GDP + H+ + Adenosyl cobinamide phosphate | cytosol | 2.7.1.156 | 1130798_._5_._peg_._1599 | -
Adenosyl cobinamide phosphate guanyltransferase | GTP + Adenosyl cobinamide phosphate → PPi + H+ + Adenosylcobinamide-GDP | cytosol | 2.7.7.62 | - | -
Adenosylcobalamin 5'-phosphate synthase | alpha-Ribazole + Adenosylcobinamide-GDP → H+ + GMP + Calomide | cytosol | 2.7.8.26 | - | -
Fe(II):oxygen oxidoreductase | 2 H2O + 4 fe3 → O2 + 4 H+ + 4 Fe2+ | cytosol | 1.16.3.1 | - | -
protoheme ferro-lyase (protoporphyrin-forming) | Protoporphyrin + Fe2+ ⇌ Heme + 2 H+ | cytosol | 4.99.1.1 | 1130798_._5_._peg_._2044 | -
S-Adenosyl-L-methionine:uroporphyrin-III C-methyltransferase | Sirohydrochlorin + Fe2+ → 2 H+ + Siroheme | cytosol | 4.99.1.4 | - | -
Protoporphyrinogen-IX:oxygen oxidoreductase | 6 H2O + 2 Protoporphyrin → 3 O2 + 2 ProtoporphyrinogenIX | cytosol | 1.3.3.4 | - | -
Coproporphyrinogen:oxygen oxidoreductase(decarboxylating) | 2 H2O + 2 CO2 + ProtoporphyrinogenIX → O2 + 2 H+ + CoproporphyrinogenIII | cytosol | 1.3.3.3 | - | -
Uroporphyrinogen-III carboxy-lyase | 4 CO2 + CoproporphyrinogenIII → 4 H+ + UroporphyrinogenIII | cytosol | 4.1.1.37 | - | -
S-Adenosyl-L-methionine:uroporphyrin-III C-methyltransferase | 2 S-Adenosyl-L-methionine + UroporphyrinogenIII → 2 S-Adenosyl-homocysteine + H+ + Precorrin 2 | cytosol | 2.1.1.107 | - | -
S-Adenosyl-L-methionine:uroporphyrin-III C-methyltransferase | NAD + Precorrin 2 → NADH + 2 H+ + Sirohydrochlorin | cytosol | 1.3.1.76 | - | -
Nicotinate-nucleotide:dimethylbenzimidazole phospho-D-ribosyltransferase | Nicotinate ribonucleotide + Dimethylbenzimidazole → H+ + Niacin + alpha-Ribazole 5'-phosphate | cytosol | 2.4.2.21 | - | -
alpha-ribazole 5-phosphate phosphatase | H2O + alpha-Ribazole 5'-phosphate → Phosphate + alpha-Ribazole | cytosol | 3.1.3.73 | - | -

Genes: 1130798_._5_._peg_._1409, 1130798_._5_._peg_._1599, 1130798_._5_._peg_._1493, 1130798_._5_._peg_._1934, 1130798_._5_._peg_._2044

Subsystem: Porphyrin and chlorophyll metabolism